# Biosynthesis of cofactors - Janibacter sp. YB324 (part 2 of 2)
KEGG pathway jay01240
Organism: Janibacter sp. YB324 (Prokaryotes > Bacteria > Actinomycetota > Janibacter)
Derived from the reference map by orthology, which does not show that the pathway is active here.
Only part of this genome's gene assignments is listed here.

Tetrahydrofolate biosynthesis, GTP => THF (module M00126, partly present):
(12) Dihydrofolate <=> Tetrahydrofolate. Tetrahydrofolate + NAD+ <=> Dihydrofolate + NADH + H+ (R00936, EC 1.5.1.3). Catalysed by dihydrofolate reductase: H7A72_10235. Alternatively: Tetrahydrofolate + NADP+ <=> Dihydrofolate + NADPH + H+ (R00939, EC 1.5.1.3). Catalysed by dihydrofolate reductase: H7A72_10235.

Menaquinone biosynthesis, chorismate (+ polyprenyl-PP) => menaquinol (module M00116, partly present):
(1) Chorismate <=> Isochorismate (R01717, EC 5.4.4.2). Catalysed by menaquinone-specific isochorismate synthase: H7A72_02315.
(2) Isochorismate => 2-Succinyl-5-enolpyruvyl-6-hydroxy-3-cyclohexene-1-carboxylate. Isochorismate + 2-Oxoglutarate <=> 2-Succinyl-5-enolpyruvyl-6-hydroxy-3-cyclohexene-1-carboxylate + CO2 (R08165, EC 2.2.1.9). Catalysed by 2-succinyl-5-enolpyruvyl-6-hydroxy-3-cyclohexene-1-carboxylate synthase: menD (H7A72_02310).
(3) 2-Succinyl-5-enolpyruvyl-6-hydroxy-3-cyclohexene-1-carboxylate => (1R,6R)-6-Hydroxy-2-succinylcyclohexa-2,4-diene-1-carboxylate. Reaction R08166.
(4) (1R,6R)-6-Hydroxy-2-succinylcyclohexa-2,4-diene-1-carboxylate => 2-Succinylbenzoate. 2-Succinylbenzoate + H2O <=> (1R,6R)-6-Hydroxy-2-succinylcyclohexa-2,4-diene-1-carboxylate (R04031, EC 4.2.1.113). Catalysed by o-succinylbenzoate synthase: H7A72_02295.
(5) 2-Succinylbenzoate => 2-Succinylbenzoyl-CoA. ATP + 2-Succinylbenzoate + CoA <=> AMP + Diphosphate + 2-Succinylbenzoyl-CoA (R04030, EC 6.2.1.26). Catalysed by o-succinylbenzoate---CoA ligase: H7A72_02230.
(6) 2-Succinylbenzoyl-CoA => 1,4-Dihydroxy-2-naphthoyl-CoA. 2-Succinylbenzoyl-CoA <=> 1,4-Dihydroxy-2-naphthoyl-CoA + H2O (R07263, EC 4.1.3.36). Catalysed by naphthoate synthase: H7A72_02270.
(7) 1,4-Dihydroxy-2-naphthoyl-CoA => 1,4-Dihydroxy-2-naphthoate. Reaction R07262.
(8) 1,4-Dihydroxy-2-naphthoate + all-trans-Polyprenyl diphosphate => Demethylmenaquinol. all-trans-Polyprenyl diphosphate + 1,4-Dihydroxy-2-naphthoate <=> Demethylmenaquinol + Diphosphate + CO2 (R10757, EC 2.5.1.74). Catalysed by 1,4-dihydroxy-2-naphthoate polyprenyltransferase: H7A72_02225.
(9) Demethylmenaquinol => Menaquinol. Demethylmenaquinol + S-Adenosyl-L-methionine <=> Menaquinol + S-Adenosyl-L-homocysteine (R09736, EC 2.1.1.163). Catalysed by demethylmenaquinone methyltransferase / 2-methoxy-6-polyprenyl-1,4-benzoquinol methylase: H7A72_02320.

De novo pyrimidine biosynthesis, glutamine (+ PRPP) => UMP (module M00051, partly present):
(1) L-Glutamine => Carbamoyl phosphate. 2 ATP + L-Glutamine + HCO3- + H2O <=> 2 ADP + Orthophosphate + L-Glutamate + Carbamoyl phosphate (R00575, EC 6.3.5.5). Catalysed by carbamoyl-phosphate synthase large subunit: carB (H7A72_08860); carbamoyl-phosphate synthase small subunit: carA (H7A72_08865).
(2) Carbamoyl phosphate => N-Carbamoyl-L-aspartate. Carbamoyl phosphate + L-Aspartate <=> Orthophosphate + N-Carbamoyl-L-aspartate (R01397, EC 2.1.3.2). Catalysed by aspartate carbamoyltransferase catalytic subunit: H7A72_08875.
(3) N-Carbamoyl-L-aspartate => (S)-Dihydroorotate. (S)-Dihydroorotate + H2O <=> N-Carbamoyl-L-aspartate (R01993, EC 3.5.2.3). Catalysed by dihydroorotase: H7A72_08870.
(4) (S)-Dihydroorotate => Orotate. (S)-Dihydroorotate + NAD+ <=> Orotate + H+ + NADH (R01869, EC 1.3.1.14). Catalysed by dihydroorotate dehydrogenase (NAD+) catalytic subunit: H7A72_08850.
(5) Orotate + 5-Phospho-alpha-D-ribose 1-diphosphate => Orotidine 5'-phosphate. Orotidine 5'-phosphate + Diphosphate <=> Orotate + 5-Phospho-alpha-D-ribose 1-diphosphate (R01870, EC 2.4.2.10). Catalysed by orotate phosphoribosyltransferase: H7A72_14700.
(6) Orotidine 5'-phosphate => UMP. Orotidine 5'-phosphate <=> UMP + CO2 (R00965, EC 4.1.1.23). Catalysed by orotidine-5'-phosphate decarboxylase: pyrF (H7A72_08845).

NAD biosynthesis, tryptophan => quinolinate => NAD (module M00912, partly present):
(1) L-Tryptophan => L-Formylkynurenine. L-Tryptophan + Oxygen <=> L-Formylkynurenine (R00678, EC 1.13.11.11). Catalysed by tryptophan 2,3-dioxygenase: kynA (H7A72_05935).
(2) L-Formylkynurenine => L-Kynurenine. Reaction R01959.
(3) L-Kynurenine => 3-Hydroxy-L-kynurenine. Reaction R01960.
(4) 3-Hydroxy-L-kynurenine => 3-Hydroxyanthranilate. 3-Hydroxy-L-kynurenine + H2O <=> 3-Hydroxyanthranilate + L-Alanine (R02668, EC 3.7.1.3). Catalysed by kynureninase: H7A72_05930.
(5) 3-Hydroxyanthranilate => 2-Amino-3-carboxymuconate semialdehyde. Reaction R02665.
(6) 2-Amino-3-carboxymuconate semialdehyde => Quinolinate. Quinolinate + H2O <=> 2-Amino-3-carboxymuconate semialdehyde (R04293). Non-enzymatic.
(7) Quinolinate => Nicotinate D-ribonucleotide. Reaction R03348 (nadC), as in step 3 of module M00115.
(8) Nicotinate D-ribonucleotide => Deamino-NAD+. Reaction R03005 (H7A72_05495), as in step 4 of module M00115.
(9) Deamino-NAD+ => NAD+. Reaction R00189 (nadE), as in step 5 of module M00115. Alternatively: Reaction R00257 (H7A72_15150), as in step 5 of module M00115.

Molybdenum cofactor biosynthesis, GTP => molybdenum cofactor (module M00880, partly present):
(1) GTP => (8S)-3',8-Cyclo-7,8-dihydroguanosine 5'-triphosphate. GTP + S-Adenosyl-L-methionine + Reduced acceptor <=> (8S)-3',8-Cyclo-7,8-dihydroguanosine 5'-triphosphate + 5'-Deoxyadenosine + L-Methionine + Acceptor (R09394, EC 4.1.99.22). Catalysed by GTP 3',8-cyclase: moaA (H7A72_10615).
(2) (8S)-3',8-Cyclo-7,8-dihydroguanosine 5'-triphosphate => Precursor Z. (8S)-3',8-Cyclo-7,8-dihydroguanosine 5'-triphosphate + H2O <=> Precursor Z + Diphosphate (R11372, EC 4.6.1.17). Catalysed by cyclic pyranopterin monophosphate synthase: moaC (H7A72_10595).
(3) Precursor Z => Molybdopterin. Precursor Z + 2 Thiocarboxy-[sulfur-carrier protein] <=> Molybdopterin + 2 Sulfur-carrier protein (R09395, EC 2.8.1.12). Catalysed by molybdopterin synthase catalytic subunit: H7A72_10620.
(4) Molybdopterin => Adenylated molybdopterin. Reaction R09726.
(5) Adenylated molybdopterin => Molybdoenzyme molybdenum cofactor. Adenylated molybdopterin + Molybdate <=> Molybdoenzyme molybdenum cofactor + AMP + H2O (R09735, EC 2.10.1.1). Catalysed by molybdopterin molybdotransferase: H7A72_10590.

Thiamine biosynthesis, archaea, AIR (+ NAD+) => TMP/TPP (module M00896, partly present):
(1) Glycine + NAD+ => ADP-5-ethyl-4-methylthiazole-2-carboxylate. Reaction R12026.
(2) ADP-5-ethyl-4-methylthiazole-2-carboxylate => 2-(2-Carboxy-4-methylthiazol-5-yl)ethyl phosphate. Reaction R10711.
(3) New starting compound: Aminoimidazole ribotide => 4-Amino-2-methyl-5-(phosphooxymethyl)pyrimidine. Aminoimidazole ribotide + S-Adenosyl-L-methionine <=> 4-Amino-2-methyl-5-(phosphooxymethyl)pyrimidine + 5'-Deoxyadenosine + L-Methionine + Formate + CO (R03472, EC 4.1.99.17). Catalysed by phosphomethylpyrimidine synthase: thiC (H7A72_03270).
(4) 4-Amino-2-methyl-5-(phosphooxymethyl)pyrimidine => 4-Amino-5-hydroxymethyl-2-methylpyrimidine diphosphate. ATP + 4-Amino-2-methyl-5-(phosphooxymethyl)pyrimidine <=> ADP + 4-Amino-5-hydroxymethyl-2-methylpyrimidine diphosphate (R04509, EC 2.7.4.7). Catalysed by hydroxymethylpyrimidine/phosphomethylpyrimidine kinase: thiD (H7A72_03265).
(5) 4-Amino-5-hydroxymethyl-2-methylpyrimidine diphosphate + 2-(2-Carboxy-4-methylthiazol-5-yl)ethyl phosphate => Thiamin monophosphate. 4-Amino-5-hydroxymethyl-2-methylpyrimidine diphosphate + 2-(2-Carboxy-4-methylthiazol-5-yl)ethyl phosphate <=> Thiamin monophosphate + Diphosphate + CO2 (R10712, EC 2.5.1.3). Catalysed by thiamine-phosphate pyrophosphorylase: H7A72_03285.
(6) Thiamin monophosphate => Thiamin diphosphate. ATP + Thiamin monophosphate <=> ADP + Thiamin diphosphate (R00617, EC 2.7.4.16). Catalysed by thiamine-monophosphate kinase: thiL (H7A72_04755).

C1-unit interconversion, prokaryotes (module M00140, partly present):
(1) Tetrahydrofolate => 5,10-Methylenetetrahydrofolate. 5,10-Methylenetetrahydrofolate + Glycine + H2O <=> Tetrahydrofolate + L-Serine (R00945, EC 2.1.2.1). Catalysed by glycine hydroxymethyltransferase: H7A72_04180.
(2) 5,10-Methylenetetrahydrofolate <=> 5,10-Methenyltetrahydrofolate. 5,10-Methylenetetrahydrofolate + NADP+ <=> 5,10-Methenyltetrahydrofolate + NADPH (R01220, EC 1.5.1.5). Catalysed by methylenetetrahydrofolate dehydrogenase (NADP+) / methenyltetrahydrofolate cyclohydrolase: H7A72_12030.
(3) 5,10-Methenyltetrahydrofolate <=> 10-Formyltetrahydrofolate. 5,10-Methenyltetrahydrofolate + H2O <=> 10-Formyltetrahydrofolate + H+ (R01655, EC 3.5.4.9). Catalysed by methylenetetrahydrofolate dehydrogenase (NADP+) / methenyltetrahydrofolate cyclohydrolase: H7A72_12030.
(4) 10-Formyltetrahydrofolate => Tetrahydrofolate. Reaction R00943.

Further reactions:
Cobalt-sirohydrochlorin => Cobalt-factor III. Cobalt-sirohydrochlorin + S-Adenosyl-L-methionine <=> Cobalt-factor III + S-Adenosyl-L-homocysteine (R05808, EC 2.1.1.151). Catalysed by precorrin-2 C20-methyltransferase / precorrin-3B C17-methyltransferase: H7A72_05315.
Cobalt-precorrin 4 => Cobalt-precorrin 5A. Cobalt-precorrin 4 + S-Adenosyl-L-methionine <=> Cobalt-precorrin 5A + S-Adenosyl-L-homocysteine (R05810, EC 2.1.1.271). Catalysed by precorrin-4/cobalt-precorrin-4 C11-methyltransferase: cobM.
Cobalt-precorrin 6 => Cobalt-dihydro-precorrin 6. Cobalt-precorrin 6 + NADH + H+ <=> Cobalt-dihydro-precorrin 6 + NAD+ (R05812, EC 1.3.1.106). Catalysed by precorrin-6A/cobalt-precorrin-6A reductase: H7A72_05225.
Cobalt-dihydro-precorrin 6 => Cobalt-precorrin 7. Cobalt-dihydro-precorrin 6 + S-Adenosyl-L-methionine <=> Cobalt-precorrin 7 + S-Adenosyl-L-homocysteine + CO2 (R07774, EC 2.1.1.196). Catalysed by precorrin-6B C5,15-methyltransferase / cobalt-precorrin-6B C5,C15-methyltransferase: cbiE.
Cobalt-precorrin 7 => Cobalt-precorrin 8. Cobalt-precorrin 7 + S-Adenosyl-L-methionine <=> Cobalt-precorrin 8 + S-Adenosyl-L-homocysteine (R07775, EC 2.1.1.289). Catalysed by precorrin-6B C5,15-methyltransferase / cobalt-precorrin-6B C5,C15-methyltransferase: cbiE.
Cobalt-precorrin 8 <=> Cobyrinate (R05814, EC 5.4.99.60). Catalysed by precorrin-8X/cobalt-precorrin-8 methylmutase: H7A72_05320.
Cobyrinate => Cob(II)yrinate a,c diamide. Cobyrinate + 2 L-Glutamine + 2 ATP + 2 H2O <=> Cob(II)yrinate a,c diamide + 2 L-Glutamate + 2 ADP + 2 Orthophosphate (R05815, EC 6.3.5.11). Catalysed by cobyrinic acid a,c-diamide synthase: H7A72_05250.
Malonyl-[acp] methyl ester => 3-Ketoglutaryl-[acp] methyl ester. Malonyl-[acp] methyl ester + Malonyl-[acyl-carrier protein] <=> 3-Ketoglutaryl-[acp] methyl ester + CO2 + Acyl-carrier protein (R10115, EC 2.3.1.179). Catalysed by 3-oxoacyl-[acyl-carrier-protein] synthase II: fabF (H7A72_09440).
3-Ketoglutaryl-[acp] methyl ester => 3-Hydroxyglutaryl-[acp] methyl ester. 3-Ketoglutaryl-[acp] methyl ester + NADPH + H+ <=> 3-Hydroxyglutaryl-[acp] methyl ester + NADP+ (R10116, EC 1.1.1.100). Catalysed by 3-oxoacyl-[acyl-carrier protein] reductase: H7A72_02610, fabG (H7A72_06370), H7A72_07220, fabG (H7A72_09780), H7A72_13120, H7A72_14860.
Glutaryl-[acp] methyl ester => 3-Ketopimeloyl-[acp] methyl ester. Glutaryl-[acp] methyl ester + Malonyl-[acyl-carrier protein] <=> 3-Ketopimeloyl-[acp] methyl ester + CO2 + Acyl-carrier protein (R10119, EC 2.3.1.179). Catalysed by 3-oxoacyl-[acyl-carrier-protein] synthase II: fabF.
3-Ketopimeloyl-[acp] methyl ester => 3-Hydroxypimeloyl-[acp] methyl ester. 3-Ketopimeloyl-[acp] methyl ester + NADPH + H+ <=> 3-Hydroxypimeloyl-[acp] methyl ester + NADP+ (R10120, EC 1.1.1.100). Catalysed by 3-oxoacyl-[acyl-carrier protein] reductase: H7A72_02610, fabG, H7A72_07220, H7A72_13120, H7A72_14860.
2-Methoxy-6-all-trans-polyprenyl-1,4-benzoquinol => 5-Methoxy-2-methyl-3-(all-trans-polyprenyl)benzene-1,4-diol. S-Adenosyl-L-methionine + 2-Methoxy-6-all-trans-polyprenyl-1,4-benzoquinol <=> S-Adenosyl-L-homocysteine + 5-Methoxy-2-methyl-3-(all-trans-polyprenyl)benzene-1,4-diol (R09737, EC 2.1.1.201). Catalysed by demethylmenaquinone methyltransferase / 2-methoxy-6-polyprenyl-1,4-benzoquinol methylase: H7A72_02320.
D-Fructose 6-phosphate => D-Mannose 6-phosphate. D-Mannose 6-phosphate <=> D-Fructose 6-phosphate (R00772, EC 5.3.1.8). Catalysed by mannose-6-phosphate isomerase: H7A72_01485.
D-Mannose 1-phosphate => GDP-mannose. GTP + D-Mannose 1-phosphate <=> Diphosphate + GDP-mannose (R00885, EC 2.7.7.13). Catalysed by mannose-1-phosphate guanylyltransferase: H7A72_08665.
D-Glucose 1-phosphate => UDP-glucose. UTP + D-Glucose 1-phosphate <=> Diphosphate + UDP-glucose (R00289, EC 2.7.7.9). Catalysed by UTP--glucose-1-phosphate uridylyltransferase: H7A72_02090.
UDP-glucose => UDP-glucuronate. UDP-glucose + H2O + 2 NAD+ <=> UDP-glucuronate + 2 NADH + 2 H+ (R00286, EC 1.1.1.22). Catalysed by UDPglucose 6-dehydrogenase: H7A72_11510.
2-Oxo-3-hydroxy-4-phosphobutanoate <=> O-Phospho-4-hydroxy-L-threonine. O-Phospho-4-hydroxy-L-threonine + 2-Oxoglutarate <=> 2-Oxo-3-hydroxy-4-phosphobutanoate + L-Glutamate (R05085, EC 2.6.1.52). Catalysed by phosphoserine aminotransferase: H7A72_01935.
Pyridoxine phosphate => Pyridoxal phosphate. Pyridoxine phosphate + Oxygen <=> Hydrogen peroxide + Pyridoxal phosphate (R00278, EC 1.4.3.5). Catalysed by pyridoxamine 5'-phosphate oxidase: pdxH (H7A72_01960).
(2S)-Lactyl-2-diphospho-5'-guanosine + 7,8-Didemethyl-8-hydroxy-5-deazariboflavin => Coenzyme F420-0. 7,8-Didemethyl-8-hydroxy-5-deazariboflavin + (2S)-Lactyl-2-diphospho-5'-guanosine <=> Coenzyme F420-0 + GMP (R09398, EC 2.7.8.28). Catalysed by LPPG:FO 2-phospho-L-lactate transferase: H7A72_11415.
7,8-Diaminononanoate => Dethiobiotin. ATP + 7,8-Diaminononanoate + CO2 <=> ADP + Orthophosphate + Dethiobiotin (R03182, EC 6.3.3.3). Catalysed by dethiobiotin synthetase: H7A72_14480.
Dethiobiotin => Biotin. Dethiobiotin + Sulfur donor + 2 S-Adenosyl-L-methionine + 2 e- + 2 H+ <=> Biotin + 2 L-Methionine + 2 5'-Deoxyadenosine (R01078, EC 2.8.1.6). Catalysed by biotin synthase: bioB (H7A72_13470).
8-Amino-7-(carboxyamino)nonanoate => Dethiobiotin. 8-Amino-7-(carboxyamino)nonanoate + ATP <=> Dethiobiotin + ADP + Orthophosphate (R12934, EC 6.3.3.3). Catalysed by dethiobiotin synthetase: H7A72_14480.
D-Ribose 5-phosphate + D-Glyceraldehyde 3-phosphate + L-Glutamine => Pyridoxal phosphate. D-Ribose 5-phosphate + D-Glyceraldehyde 3-phosphate + L-Glutamine <=> Pyridoxal phosphate + L-Glutamate + 3 H2O + Orthophosphate (R10089, EC 4.3.3.6). Catalysed by pyridoxal 5'-phosphate synthase pdxS subunit: pdxS (H7A72_07305); pyridoxal 5'-phosphate synthase pdxT subunit: pdxT (H7A72_07310).
Chorismate => 4-Amino-4-deoxychorismate. Chorismate + L-Glutamine <=> 4-Amino-4-deoxychorismate + L-Glutamate (R01716, EC 2.6.1.85). Catalysed by para-aminobenzoate synthetase component II: H7A72_00205; para-aminobenzoate synthetase component I: H7A72_07125.
Phylloquinone => Phylloquinol. Phylloquinone + NADH + H+ <=> Phylloquinol + NAD+ (R03816, EC 1.6.5.2). Catalysed by NAD(P)H dehydrogenase (quinone): H7A72_00635.
Heme => Heme O. Heme + H2O + trans,trans-Farnesyl diphosphate <=> Heme O + Diphosphate (R07411, EC 2.5.1.141). Catalysed by heme o synthase: H7A72_08405.
Heme O => Heme A. Heme O + H2O + 2 Acceptor <=> Heme A + 2 Reduced acceptor (R07412, EC 1.17.99.9). Catalysed by heme a synthase: H7A72_08400.
GTP => 7,8-Dihydroneopterin 3'-triphosphate. GTP + H2O <=> 7,8-Dihydroneopterin 3'-triphosphate + Formate (R00424, EC 3.5.4.16). Catalysed by GTP cyclohydrolase IA: folE.
4-Methyl-5-(2-phosphooxyethyl)thiazole + 4-Amino-5-hydroxymethyl-2-methylpyrimidine diphosphate => Thiamin monophosphate. 4-Amino-5-hydroxymethyl-2-methylpyrimidine diphosphate + 4-Methyl-5-(2-phosphooxyethyl)thiazole <=> Diphosphate + Thiamin monophosphate (R03223, EC 2.5.1.3). Catalysed by thiamine-phosphate pyrophosphorylase: H7A72_03285.
Menaquinone => Menaquinol. Menaquinone + H+ + NADH <=> Menaquinol + NAD+ (R02964, EC 1.6.5.2). Catalysed by NAD(P)H dehydrogenase (quinone): H7A72_00635.
NAD+ => NADP+. ATP + NAD+ <=> ADP + NADP+ (R00104, EC 2.7.1.23). Catalysed by NAD+ kinase: H7A72_09075.
Dihydrofolate <=> Folate. Dihydrofolate + NAD+ <=> Folate + NADH + H+ (R02235, EC 1.5.1.3). Catalysed by dihydrofolate reductase: H7A72_10235.
Folate => Tetrahydrofolate. Tetrahydrofolate + 2 NAD+ <=> Folate + 2 NADH + 2 H+ (R00937, EC 1.5.1.3). Catalysed by dihydrofolate reductase: H7A72_10235.
Tetrahydrofolate <=> THF-L-glutamate. ATP + Tetrahydrofolate + L-Glutamate <=> ADP + Orthophosphate + THF-L-glutamate (R00942, EC 6.3.2.17). Catalysed by dihydrofolate synthase / folylpolyglutamate synthase: H7A72_10355.
Folate => Tetrahydrofolate. Tetrahydrofolate + 2 NADP+ <=> Folate + 2 NADPH + 2 H+ (R00940, EC 1.5.1.3). Catalysed by dihydrofolate reductase: H7A72_10235.
Dihydrofolate <=> Folate. Dihydrofolate + NADP+ <=> Folate + NADPH + H+ (R02236, EC 1.5.1.3). Catalysed by dihydrofolate reductase: H7A72_10235.
4-Amino-5-hydroxymethyl-2-methylpyrimidine => 4-Amino-2-methyl-5-(phosphooxymethyl)pyrimidine. ATP + 4-Amino-5-hydroxymethyl-2-methylpyrimidine <=> ADP + 4-Amino-2-methyl-5-(phosphooxymethyl)pyrimidine (R03471, EC 2.7.1.49). Catalysed by hydroxymethylpyrimidine/phosphomethylpyrimidine kinase: thiD.
5-(2-Hydroxyethyl)-4-methylthiazole => 4-Methyl-5-(2-phosphooxyethyl)thiazole. ATP + 5-(2-Hydroxyethyl)-4-methylthiazole <=> ADP + 4-Methyl-5-(2-phosphooxyethyl)thiazole (R04448, EC 2.7.1.50). Catalysed by hydroxyethylthiazole kinase: H7A72_03280.
Enzyme N6-(dihydrolipoyl)lysine <=> Enzyme N6-(lipoyl)lysine. Enzyme N6-(dihydrolipoyl)lysine + NAD+ <=> Enzyme N6-(lipoyl)lysine + NADH + H+ (R07618, EC 1.8.1.4). Catalysed by dihydrolipoyl dehydrogenase: lpdA (H7A72_06520), lpdA (H7A72_10305).
Pyridoxal <=> Pyridoxal phosphate. ATP + Pyridoxal <=> ADP + Pyridoxal phosphate (R00174, EC 2.7.1.35). Catalysed by pyridoxine kinase: pdxY (H7A72_05480).
L-Methionine => S-Adenosyl-L-methionine. Orthophosphate + Diphosphate + S-Adenosyl-L-methionine <=> ATP + L-Methionine + H2O (R00177, EC 2.5.1.6). Catalysed by S-adenosylmethionine synthetase: H7A72_08820.
Nicotinamide => Nicotinate. Nicotinamide + H2O <=> Nicotinate + Ammonia (R01268, EC 3.5.1.19). Catalysed by nicotinamidase/pyrazinamidase: H7A72_10890.
Nicotinate => Nicotinate D-ribonucleotide. Nicotinate D-ribonucleotide + Diphosphate + ADP + Orthophosphate <=> Nicotinate + 5-Phospho-alpha-D-ribose 1-diphosphate + ATP + H2O + H+ (R01724, EC 6.3.4.21). Catalysed by nicotinate phosphoribosyltransferase: H7A72_10850.
Cob(I)alamin => Cobamide coenzyme. ATP + Cob(I)alamin <=> Triphosphate + Cobamide coenzyme (R01492, EC 2.5.1.17). Catalysed by cob(I)alamin adenosyltransferase: H7A72_04255; cob(I)alamin adenosyltransferase: cobO.
Pyridoxine <=> Pyridoxine phosphate. ATP + Pyridoxine <=> ADP + Pyridoxine phosphate (R01909, EC 2.7.1.35). Catalysed by pyridoxine kinase: pdxY.
3-(4-Hydroxyphenyl)pyruvate => Homogentisate. 3-(4-Hydroxyphenyl)pyruvate + Oxygen <=> Homogentisate + CO2 (R02521, EC 1.13.11.27). Catalysed by 4-hydroxyphenylpyruvate dioxygenase: hppD (H7A72_10915).
L-Cysteine => [Enzyme]-S-sulfanylcysteine. [Enzyme]-cysteine + L-Cysteine <=> [Enzyme]-S-sulfanylcysteine + L-Alanine (R07460, EC 2.8.1.7). Catalysed by cysteine desulfurase: H7A72_04490, H7A72_06610, H7A72_07175.
7,8-Dihydrobiopterin => Tetrahydrobiopterin. Tetrahydrobiopterin + NADP+ <=> 7,8-Dihydrobiopterin + NADPH + H+ (R11765, EC 1.5.1.3). Catalysed by dihydrofolate reductase: H7A72_10235.
THF-polyglutamate <=> THF-polyglutamate. ATP + THF-polyglutamate(n) + L-Glutamate <=> ADP + Orthophosphate + THF-polyglutamate(n+1) (R04241, EC 6.3.2.17). Catalysed by dihydrofolate synthase / folylpolyglutamate synthase: H7A72_10355.

Modules complete in this genome:
Adenine ribonucleotide biosynthesis, IMP => ADP,ATP (M00049)
Pyrimidine ribonucleotide biosynthesis, UMP => UDP/UTP,CDP/CTP (M00052)
NAD biosynthesis, aspartate => quinolinate => NAD (M00115)
Pantothenate biosynthesis, valine/L-aspartate => pantothenate (M00119)
Coenzyme A biosynthesis, pantothenate => CoA (M00120)
Cobalamin biosynthesis, cobyrinate a,c-diamide => cobalamin (M00122)
Lipoic acid biosynthesis, plants and bacteria, octanoyl-ACP => dihydrolipoyl-E2/H (M00881)
Heme biosynthesis, bacteria, glutamyl-tRNA => coproporphyrin III => heme (M00926)
Pyridoxal phosphate biosynthesis, R5P + glyceraldehyde-3P + glutamine => pyridoxal-P (M00916)
